Cardiolipin Biosynthesis CL(14:0/18:0/21:0/i-22:0) (SMP0200732)

Organism: Homo sapiens
Category: Metabolic

Description:
Cardiolipin (CL) is an important component of the inner mitochondrial membrane where it constitutes about 20% of the total lipid composition. It is essential for the optimal function of numerous enzymes that are involved in mitochondrial energy metabolism (Wikipedia). Cardiolipin biosynthesis occurs mainly in the mitochondria, but there also exists an alternative synthesis route for CDP-diacylglycerol that takes place in the endoplasmic reticulum. This second route may supplement this pathway. All membrane-localized enzymes are coloured dark green in the image. First, dihydroxyacetone phosphate (or glycerone phosphate) from glycolysis is used by the cytosolic enzyme glycerol-3-phosphate dehydrogenase [NAD(+)] to synthesize sn-glycerol 3-phosphate. Second, the mitochondrial outer membrane enzyme glycerol-3-phosphate acyltransferase esterifies an acyl-group to the sn-1 position of sn-glycerol 3-phosphate to form 1-acyl-sn-glycerol 3-phosphate (lysophosphatidic acid or LPA). Third, the enzyme 1-acyl-sn-glycerol-3-phosphate acyltransferase converts LPA into phosphatidic acid (PA or 1,2-diacyl-sn-glycerol 3-phosphate) by esterifying an acyl-group to the sn-2 position of the glycerol backbone. PA is then transferred to the inner mitochondrial membrane to continue cardiolipin synthesis. Fourth, magnesium-dependent phosphatidate cytidylyltransferase catalyzes the conversion of PA into CDP-diacylglycerol. Fifth, CDP-diacylglycerol--glycerol-3-phosphate 3-phosphatidyltransferase synthesizes phosphatidylglycerophosphate (PGP). Sixth, phosphatidylglycerophosphatase and protein-tyrosine phosphatase dephosphorylates PGP to form phosphatidylglycerol (PG). Last, cardiolipin synthase catalyzes the synthesis of cardiolipin by transferring a phosphatidyl group from a second CDP-diacylglycerol to PG. It requires a divalent metal cation cofactor.

References:
PMID 16678169, PMID 21173190, PMID 22409430, PMID 16460752, PMID 24549054, PMID 7772607, PMID 14702039, PMID 17974005